AGORA2 Streptococcus pneumoniae 2070531: Vitamin B2 metabolism
Organism: Streptococcus pneumoniae 2070531
11 reactions and 9 genes.

- D-ribulose 5-phosphate(2-) -> 3,4-dihydroxy-2-butanone 4-phosphate + Formate + H+ in the cytosol. 3,4-Dihydroxy-2-butanone-4-phosphate synthase (EC 4.1.99.12), encoded by 914142.3.166_6.peg.
- 4-(1-D-Ribitylamino)-5-aminouracil + 3,4-dihydroxy-2-butanone 4-phosphate -> 6,7-Dimethyl-8-(1-D-ribityl)lumazine + 2 H2O + phosphate in the cytosol. riboflavin synthase (EC 2.5.1.9), encoded by 914142.3.165_8.peg.
- 2 6,7-Dimethyl-8-(1-D-ribityl)lumazine -> 4-(1-D-Ribitylamino)-5-aminouracil + Riboflavin in the cytosol. riboflavin synthase (EC 2.5.1.9), encoded by 914142.3.167_10.peg.
- ATP + Riboflavin -> ADP + FMN + H+ in the cytosol. Riboflavin Kinase (EC 2.7.1.26), encoded by 914142.3.1029_17_19.peg.
- ATP + FMN + H+ -> FAD + Diphosphate in the cytosol. FMN Adenylyltransferase (EC 2.7.7.2), encoded by 914142.3.1029_17_19.peg.
- 2,5-Diamino-6-(ribosylamino)-4-(3H)-pyrimidinone 5-phosphate + H2O + H+ -> 5-Amino-6-(5-phosphoribosylamino)uracil + Ammonium in the cytosol. diaminohydroxyphosphoribosylaminopryrimidine deaminase (25drapp) (EC 3.5.4.26), encoded by 914142.3.168_2_5.peg.
- 5-Amino-6-(5-phosphoribosylamino)uracil + H+ + NADPH -> 5-Amino-6-(5-phosphoribitylamino)uracil + NADP+ in the cytosol. 5-amino-6-(5-phosphoribosylamino)uracil reductase (EC 1.1.1.193), encoded by 914142.3.168_2_5.peg.
- 4 Fe2+ + 4 H+ + O2 -> 4 Fe3+ + 2 H2O in the cytosol. Ferroxidase (EC 1.16.3.1), encoded by AMCSP14_RS07960.
- GTP + 3 H2O -> 2,5-Diamino-6-hydroxy-4-(5-phosphoribosylamino)-pyrimidine + Formate + 2 H+ + Diphosphate in the cytosol. GTP cyclohydrolase II (EC 3.5.4.25), encoded by 914142.3.166_6.peg.
- 2,5-Diamino-6-hydroxy-4-(5-phosphoribosylamino)-pyrimidine + H2O + H+ -> 5-Amino-6-(5-phosphoribosylamino)uracil + Ammonium in the cytosol. diaminohydroxyphosphoribosylaminopyrimidine deaminase (EC 3.5.4.26), encoded by AMCSP14_RS04275 and AMCSP14_RS04275.
- ATP + GTP -> AMP + Guanosine 3-diphosphate 5-triphosphate + H+ in the cytosol. GTP diphosphokinase (EC 2.7.6.5), encoded by AMCSP14_RS10135 or AMCSP14_RS08340.

Genes: 914142.3.168_2_5.peg, 914142.3.166_6.peg, AMCSP14_RS04275, AMCSP14_RS07960, 914142.3.1029_17_19.peg, AMCSP14_RS10135, AMCSP14_RS08340, 914142.3.165_8.peg, 914142.3.167_10.peg